One subsystem of SRR9275515.asm1 (Gibbons-Lab/2021_microbiome_course_data), a genome-scale metabolic model of an organism or community that the file does not name: 98 reactions and 67 genes.
The model file names no subsystems; reactions are grouped by the subsystem or pathway that their identifiers have in BiGG, VMH, KEGG or MetaCyc, so a group may be only a fragment of its pathway.

1. 4-amino-4-deoxychorismate synthase, EC 2.6.1.85
   Chorismate + L-Glutamine -> 4-amino-4-deoxychorismate + L-Glutamate  (cytosol)
   Genes: k141_12_141 or k141_24_46 or (k141_12_141 and k141_24_46)
   Rhea 11672, 11673; KEGG R01716; MetaNetX MNXR95440

2. 4-aminobenzoate synthase, EC 4.1.3.38
   4-amino-4-deoxychorismate -> 4-Aminobenzoate + H+ + Pyruvate  (cytosol)
   Genes: k141_12_50 or k141_24_46 or k141_24_84
   Rhea 16201, 16202; KEGG R05553; MetaNetX MNXR95436

3. Dihydropteroate synthase, EC 2.5.1.15
   4-Aminobenzoate + 6-hydroxymethyl-dihydropterin pyrophosphate -> Dihydropteroate + Diphosphate  (cytosol)
   Genes: k141_26_215
   Rhea 19949, 19950; KEGG R03067; MetaNetX MNXR140085

4. Dihydrofolate synthase, EC 6.3.2.12, 6.3.2.17
   ATP + Dihydropteroate + L-Glutamate -> ADP + 7,8-Dihydrofolate + H+ + Phosphate  (cytosol)
   Genes: k141_27_148
   Rhea 23584, 23585; KEGG R02237; MetaNetX MNXR140043

5. Dihydrofolate reductase, EC 1.5.1.3
   7,8-Dihydrofolate + H+ + NADPH <-> NADP+ + 5,6,7,8-Tetrahydrofolate  (cytosol)
   Genes: k141_26_215 or k141_26_227 or k141_26_228
   Rhea 15009, 15010; KEGG R00939; MetaNetX MNXR97401

6. 1-deoxy-D-xylulose 5-phosphate synthase, EC 2.2.1.7
   Glyceraldehyde 3-phosphate + H+ + Pyruvate -> CO2 + 1-deoxy-D-xylulose 5-phosphate  (cytosol)
   Genes: k141_26_112
   Rhea 12605, 12606; KEGG R05636; MetaNetX MNXR97831

7. 1-deoxy-D-xylulose reductoisomerase, EC 1.1.1.267
   1-deoxy-D-xylulose 5-phosphate + H+ + NADPH -> 2-C-methyl-D-erythritol 4-phosphate + NADP+  (cytosol)
   Genes: k141_27_252
   Rhea 13717, 13718; KEGG R05688; MetaNetX MNXR97830

8. 2-C-methyl-D-erythritol 4-phosphate cytidylyltransferase, EC 2.7.7.60
   2-C-methyl-D-erythritol 4-phosphate + CTP + H+ -> 4-(cytidine 5'-diphospho)-2-C-methyl-D-erythritol + Diphosphate  (cytosol)
   Genes: k141_26_346
   Rhea 13429, 13430; KEGG R05633; MetaNetX MNXR96807

9. 4-(cytidine 5'-diphospho)-2-C-methyl-D-erythritol kinase, EC 2.7.1.148
   4-(cytidine 5'-diphospho)-2-C-methyl-D-erythritol + ATP -> 2-phospho-4-(cytidine 5'-diphospho)-2-C-methyl-D-erythritol + ADP + H+  (cytosol)
   Genes: k141_24_7
   Rhea 18437, 18438; KEGG R05634; MetaNetX MNXR96558

10. 2-C-methyl-D-erythritol 2,4-cyclodiphosphate synthase, EC 4.6.1.12
   2-phospho-4-(cytidine 5'-diphospho)-2-C-methyl-D-erythritol -> 2-C-methyl-D-erythritol 2,4-cyclodiphosphate + CMP  (cytosol)
   Genes: k141_12_15
   Rhea 23864, 23865; KEGG R05637; MetaNetX MNXR101424

11. 2C-methyl-D-erythritol 2,4 cyclodiphosphate dehydratase
   2-C-methyl-D-erythritol 2,4-cyclodiphosphate + NADH -> 1-hydroxy-2-methyl-2-(E)-butenyl 4-diphosphate + H2O + NAD+  (cytosol)
   Genes: k141_27_251
   MetaNetX MNXR101448

12. 1-hydroxy-2-methyl-2-(E)-butenyl 4-diphosphate reductase (dmpp), EC 1.17.1.2
   1-hydroxy-2-methyl-2-(E)-butenyl 4-diphosphate + H+ + NADH -> Dimethylallyl diphosphate + H2O + NAD+  (cytosol)
   Genes: k141_12_20 or k141_27_141
   MetaNetX MNXR97524

13. Dimethylallyltranstransferase, EC 2.5.1.1
   Dimethylallyl diphosphate + Isopentenyl diphosphate -> Geranyl diphosphate + Diphosphate  (cytosol)
   Genes: k141_27_75
   Rhea 22408, 22409; KEGG R01658; MetaNetX MNXR97512

14. Geranyltranstransferase, EC 2.5.1.10
   Geranyl diphosphate + Isopentenyl diphosphate -> Farnesyl diphosphate + Diphosphate  (cytosol)
   Genes: k141_27_248 or k141_27_75
   Rhea 19361, 19362; KEGG R02003; MetaNetX MNXR99634

15. Octaprenyl pyrophosphate synthase, EC 2.5.1.90
   Farnesyl diphosphate + 5 Isopentenyl diphosphate -> All-trans-Octaprenyl diphosphate + 5 Diphosphate  (cytosol)
   Genes: k141_27_75
   Rhea 27798, 27799; KEGG R09248; MetaNetX MNXR102153

16. Hydroxybenzoate octaprenyltransferase, EC 2.5.1.39
   4-Hydroxybenzoate + All-trans-Octaprenyl diphosphate -> 3-Octaprenyl-4-hydroxybenzoate + Diphosphate  (cytosol)
   Rhea 27782, 27783; KEGG R05615; MetaNetX MNXR100566

17. Octaprenyl-hydroxybenzoate decarboxylase, EC 4.1.1.98
   3-Octaprenyl-4-hydroxybenzoate + H+ -> 2-Octaprenylphenol + CO2  (cytosol)
   Rhea 27778, 27779; KEGG R04986; MetaNetX MNXR102201

18. 2-Octaprenylphenol hydroxylase
   2-Octaprenylphenol + 0.5 O2 -> 2-Octaprenyl-6-hydroxyphenol  (cytosol)
   Genes: k141_24_134
   MetaNetX MNXR102203

19. Undecaprenyl diphosphate synthase, EC 2.5.1.31
   Farnesyl diphosphate + 8 Isopentenyl diphosphate + H+ -> 8 Diphosphate + Undecaprenyl diphosphate  (cytosol)
   Genes: k141_27_248 or (k141_27_248 and k141_27_75)
   MetaNetX MNXR105043

20. 1-hydroxy-2-methyl-2-(E)-butenyl 4-diphosphate reductase (ipdp), EC 1.17.1.2
   1-hydroxy-2-methyl-2-(E)-butenyl 4-diphosphate + H+ + NADH -> H2O + Isopentenyl diphosphate + NAD+  (cytosol)
   Genes: k141_12_20 or k141_27_141
   MetaNetX MNXR100874

21. Thiazole phosphate synthesis
   ATP + L-Cysteine + 1-deoxy-D-xylulose 5-phosphate + L-Tyrosine -> 4-Hydroxy-benzyl alcohol + 4-Methyl-5-(2-phosphoethyl)-thiazole + L-Alanine + AMP + CO2 + H2O + H+ + Diphosphate  (cytosol)
   Genes: k141_12_61 or k141_24_101 or k141_24_102 or (k141_12_61 and k141_24_102)
   MetaNetX MNXR104858

22. Thiamine-phosphate diphosphorylase, EC 2.5.1.3
   2-Methyl-4-amino-5-hydroxymethylpyrimidine diphosphate + 4-Methyl-5-(2-phosphoethyl)-thiazole + H+ -> Diphosphate + Thiamin monophosphate  (cytosol)
   Genes: k141_27_227
   Rhea 22328, 22329; KEGG R03223; MetaNetX MNXR104908

23. Thiamine-phosphate kinase, EC 2.7.4.16
   ATP + Thiamin monophosphate -> ADP + Thiamine diphosphate  (cytosol)
   Rhea 15913, 15914; KEGG R00617; MetaNetX MNXR104907

24. Thiamin pyrophosphatase, EC 3.6.1.-, 3.6.1.15
   H2O + Thiamine diphosphate -> H+ + Phosphate + Thiamin monophosphate  (cytosol)
   Genes: k141_28_23
   Rhea 27998, 27999; KEGG R00615; MetaNetX MNXR104756

25. Alanine transaminase
   L-Alanine + Pyridoxal 5'-phosphate -> Pyridoxamine 5'-phosphate + Pyruvate  (cytosol)
   Genes: k141_21_110
   Rhea 30023, 30024; MetaNetX MNXR95699

26. Hypothetical enyme, EC 3.1.3.74
   H2O + Pyridoxamine 5'-phosphate -> Phosphate + Pyridoxamine  (cytosol)
   Rhea 25135, 25136; KEGG R02494; MetaNetX MNXR100763

27. Pyridoxamine kinase, EC 2.7.1.35
   ATP + Pyridoxamine -> ADP + H+ + Pyridoxamine 5'-phosphate  (cytosol)
   Genes: k141_26_27
   Rhea 25104, 25105; KEGG R02493; MetaNetX MNXR103357

28. Pyridoxamine 5'-phosphate oxidase, EC 1.4.3.5
   H2O + O2 + Pyridoxamine 5'-phosphate -> Hydrogen peroxide + Ammonium + Pyridoxal 5'-phosphate  (cytosol)
   Rhea 15817, 15818; KEGG R00277; MetaNetX MNXR103355

29. D-alanine transaminase
   D-Alanine + Pyridoxal 5'-phosphate -> Pyridoxamine 5'-phosphate + Pyruvate  (cytosol)
   Genes: k141_21_110
   Rhea 28562, 28563; KEGG R01147; MetaNetX MNXR95697

30. Pyridoxal 5-phosphate synthase, EC 4.3.3.6
   Glyceraldehyde 3-phosphate + L-Glutamine + D-Ribulose 5-phosphate <-> L-Glutamate + 3 H2O + H+ + Phosphate + Pyridoxal 5'-phosphate  (cytosol)
   Genes: k141_16_14 or (k141_16_13 and k141_16_14)
   KEGG R07456; MetaNetX MNXR103369

31. Glutamyl-tRNA synthetase, EC 6.1.1.17, 6.1.1.24
   ATP + L-Glutamate + TRNA (Glu) -> AMP + L-Glutamyl-tRNA(Glu) + Diphosphate  (cytosol)
   Genes: k141_28_74
   KEGG R05578; MetaNetX MNXR100295

32. Glutamyl-tRNA reductase, EC 1.2.1.70
   L-Glutamyl-tRNA(Glu) + H+ + NADPH -> L-Glutamate 1-semialdehyde + NADP+ + TRNA (Glu)  (cytosol)
   KEGG R04109; MetaNetX MNXR100294

33. Glutamate-1-semialdehyde aminotransferase, EC 5.4.3.8
   L-Glutamate 1-semialdehyde <-> 5-Amino-4-oxopentanoate  (cytosol)
   Rhea 14265, 14266; KEGG R02272; MetaNetX MNXR99850

34. Porphobilinogen synthase, EC 4.2.1.24
   2 5-Amino-4-oxopentanoate -> 2 H2O + H+ + Porphobilinogen  (cytosol)
   Rhea 24064, 24065; KEGG R00036; MetaNetX MNXR103095

35. Hydroxymethylbilane synthase, EC 2.5.1.61, 4.3.1.8
   H2O + 4 Porphobilinogen -> Hydroxymethylbilane + 4 Ammonium  (cytosol)
   Rhea 13185, 13186; KEGG R00084; MetaNetX MNXR100658

36. Uroporphyrinogen-III synthase, EC 4.2.1.75
   Hydroxymethylbilane -> H2O + Uroporphyrinogen III  (cytosol)
   Rhea 18965, 18966; KEGG R03165; MetaNetX MNXR105139

37. Uroporphyrinogen decarboxylase (uroporphyrinogen III), EC 4.1.1.37
   4 H+ + Uroporphyrinogen III -> 4 CO2 + Coproporphyrinogen III  (cytosol)
   Rhea 19865, 19866; KEGG R03197; MetaNetX MNXR105140

38. Coproporphyrinogen oxidase (O2 required), EC 1.3.3.3
   Coproporphyrinogen III + 2 H+ + O2 -> 2 CO2 + 2 H2O + Protoporphyrinogen IX  (cytosol)
   Genes: k141_12_98
   Rhea 18257, 18258; KEGG R03220; MetaNetX MNXR96880

39. Protoporphyrinogen oxidase (aerobic), EC 1.3.3.4
   1.5 O2 + Protoporphyrinogen IX -> 3 H2O + Protoporphyrin  (cytosol)
   MetaNetX MNXR103128

40. Ferrochelatase, EC 4.99.1.1
   Fe2+ + Protoporphyrin -> 2 H+ + Protoheme  (cytosol)
   Rhea 22584, 22585; KEGG R00310; MetaNetX MNXR99471

41. Oxygen Independent coproporphyrinogen-III oxidase, EC 1.3.98.3, 1.3.99.22
   2 S-Adenosyl-L-methionine + Coproporphyrinogen III -> 2 CO2 + 2 5'-Deoxyadenosine + 2 L-Methionine + Protoporphyrinogen IX  (cytosol)
   Genes: k141_12_98
   Rhea 15425, 15426; KEGG R06895; MetaNetX MNXR96881

42. 5'-deoxyadenosine nuclosidase
   5'-Deoxyadenosine + H2O -> 5'-deoxyribose + Adenine  (cytosol)
   Rhea 29859, 29860; MetaNetX MNXR95069

43. S-adenosylmethione:2-demethylmenaquinone methyltransferase
   2-Demethylmenaquinone 8 + S-Adenosyl-L-methionine -> S-Adenosyl-L-homocysteine + H+ + Menaquinone 8  (cytosol)
   MetaNetX MNXR95823

44. L-aspartate oxidase
   L-Aspartate + Menaquinone 8 -> H+ + Iminoaspartate + Menaquinol 8  (cytosol)
   Rhea 29191, 29192; MetaNetX MNXR96092

45. Quinolinate synthase, EC 2.5.1.72
   Dihydroxyacetone phosphate + Iminoaspartate -> 2 H2O + Phosphate + Quinolinate  (cytosol)
   Rhea 25888, 25889; KEGG R04292; MetaNetX MNXR103400

46. Nicotinate-nucleotide diphosphorylase (carboxylating), EC 2.4.2.19
   2 H+ + 5-Phospho-alpha-D-ribose 1-diphosphate + Quinolinate -> CO2 + Nicotinate D-ribonucleotide + Diphosphate  (cytosol)
   Rhea 12733, 12734; KEGG R03348; MetaNetX MNXR101980

47. 5-amino-6-(5-phosphoribosylamino)uracil reductase, EC 1.1.1.193
   5-Amino-6-(5'-phosphoribosylamino)uracil + H+ + NADPH -> 5-Amino-6-(5'-phosphoribitylamino)uracil + NADP+  (cytosol)
   Genes: k141_26_209
   Rhea 17845, 17846; KEGG R03458; MetaNetX MNXR95898

48. Pyrimidine phosphatase, EC 3.1.3.-, 3.1.3.104
   5-Amino-6-(5'-phosphoribitylamino)uracil + H2O -> 4-(1-D-Ribitylamino)-5-aminouracil + Phosphate  (cytosol)
   Genes: k141_21_6
   Rhea 25197, 25198; KEGG R07280; MetaNetX MNXR96145

49. Aspartate 1-decarboxylase, EC 4.1.1.11, 4.1.1.15
   L-Aspartate + H+ -> Beta-Alanine + CO2  (cytosol)
   Genes: k141_32_2
   Rhea 19497, 19498; KEGG R00489; MetaNetX MNXR96077

50. Pantothenate synthase, EC 6.3.2.1
   Beta-Alanine + ATP + (R)-Pantoate -> AMP + H+ + (R)-Pantothenate + Diphosphate  (cytosol)
   Genes: k141_12_167
   Rhea 10912, 10913; KEGG R02473; MetaNetX MNXR102345

51. Pantothenate kinase, EC 2.7.1.33
   ATP + (R)-Pantothenate -> D-4'-Phosphopantothenate + ADP + H+  (cytosol)
   Genes: k141_26_145
   Rhea 16373, 16374; KEGG R03018; MetaNetX MNXR103050

52. Phosphopantothenate-cysteine ligase, EC 6.3.2.5
   D-4'-Phosphopantothenate + CTP + L-Cysteine -> N-((R)-4-Phosphopantothenoyl)-L-cysteine + CMP + H+ + Diphosphate  (cytosol)
   Genes: k141_26_144
   Rhea 19397, 19398; KEGG R04231; MetaNetX MNXR103119

53. Phosphopantothenoylcysteine decarboxylase, EC 4.1.1.36
   N-((R)-4-Phosphopantothenoyl)-L-cysteine + H+ -> CO2 + Pantetheine 4'-phosphate  (cytosol)
   Genes: k141_26_144
   Rhea 16793, 16794; KEGG R03269; MetaNetX MNXR103098

54. Pantetheine-phosphate adenylyltransferase, EC 2.7.7.3
   ATP + H+ + Pantetheine 4'-phosphate -> Dephospho-CoA + Diphosphate  (cytosol)
   Genes: k141_12_21 or k141_28_27
   Rhea 19801, 19802; KEGG R03035; MetaNetX MNXR95892

55. Dephospho-CoA kinase, EC 2.7.1.24
   ATP + Dephospho-CoA -> ADP + CoA + H+  (cytosol)
   Genes: k141_12_21
   Rhea 18245, 18246; KEGG R00130; MetaNetX MNXR97762

56. 3,4-Dihydroxy-2-butanone-4-phosphate synthase, EC 4.1.99.12
   D-Ribulose 5-phosphate -> 3,4-dihydroxy-2-butanone 4-phosphate + Formate  (cytosol)
   KEGG R07281; MetaNetX MNXR97178

57. 1-Deoxy-D-xylulose kinase, EC 2.7.1
   ATP + 1-deoxy-D-xylulose -> ADP + 1-deoxy-D-xylulose 5-phosphate + H+  (cytosol)
   Genes: k141_26_194
   Rhea 27990, 27991; MetaNetX MNXR97832

58. Erythrose 4-phosphate dehydrogenase, EC 1.2.1.72
   D-Erythrose 4-phosphate + H2O + NAD+ <-> 4-Phospho-D-erythronate + 2 H+ + NADH  (cytosol)
   Genes: k141_27_139
   Rhea 12056, 12057; KEGG R01825; MetaNetX MNXR97842

59. Erythronate 4-phosphate (4per) dehydrogenase, EC 1.1.1.290
   4-Phospho-D-erythronate + NAD+ <-> H+ + NADH + 2-Oxo-3-hydroxy-4-phosphobutanoate  (cytosol)
   Genes: k141_26_309 or k141_27_171
   Rhea 18829, 18830; KEGG R04210; MetaNetX MNXR102495

60. R01195
   Reduced ferredoxin + H+ + NADP+ -> Oxidized ferredoxin + NADPH  (cytosol)
   Genes: k141_24_66

61. GDP diphosphokinase, EC 2.7.6.5
   ATP + GDP -> AMP + H+ + Guanosine 3',5'-bis(diphosphate)  (cytosol)
   Genes: k141_27_64 or k141_27_92
   Rhea 28098, 28099; MetaNetX MNXR100088

62. Guanosine-3',5'-bis(diphosphate) 3'-diphosphatase, EC 3.1.7.2
   H2O + Guanosine 3',5'-bis(diphosphate) -> GDP + Diphosphate  (cytosol)
   Genes: k141_27_64 or k141_27_92
   Rhea 14253, 14254; KEGG R00336; MetaNetX MNXR103109

63. Glutathione oxidoreductase, EC 1.8.1.7
   Oxidized glutathione + H+ + NADPH <-> 2 Reduced glutathione + NADP+  (cytosol)
   Rhea 11740, 11741; KEGG R00115; MetaNetX MNXR100098

64. Glutathione hydralase (periplasmic), EC 3.4.19.13
   Reduced glutathione + H2O -> Cys Gly + L-Glutamate  (periplasm)
   Rhea 28807, 28808; KEGG R00494; MetaNetX MNXR100136

65. GTP cyclohydrolase I, EC 3.5.4.16
   GTP + H2O -> 2-Amino-4-hydroxy-6-(erythro-1,2,3-trihydroxypropyl)dihydropteridine triphosphate + Formate + H+  (cytosol)
   Genes: k141_26_216
   Rhea 17473, 17474; KEGG R00424; MetaNetX MNXR100453

66. Dihydroneopterin triphosphate pyrophosphatase, EC 3.6.1.67
   2-Amino-4-hydroxy-6-(erythro-1,2,3-trihydroxypropyl)dihydropteridine triphosphate + H2O -> Dihydroneopterin monophosphate + H+ + Diphosphate  (cytosol)
   Genes: k141_26_135 or k141_32_12 or k141_8_13
   Rhea 25302, 25303; KEGG R04638; MetaNetX MNXR97680

67. Dihydroneopterin monophosphate dephosphorylase, EC 3.6.1.-
   Dihydroneopterin monophosphate + H2O -> Dihydroneopterin + Phosphate  (cytosol)
   Genes: k141_26_135 or k141_32_12 or k141_6_27 or k141_8_13
   Rhea 25306, 25307; KEGG R04621; MetaNetX MNXR126238

68. Dihydroneopterin aldolase reversible, EC 4.1.2.25
   Dihydroneopterin <-> 6-hydroxymethyl dihydropterin + Glycolaldehyde  (cytosol)
   Genes: k141_26_214
   Rhea 10540, 10541; KEGG R03504; MetaNetX MNXR125603

69. 6-hydroxymethyl-dihydropterin pyrophosphokinase, EC 2.7.6.3
   6-hydroxymethyl dihydropterin + ATP -> 6-hydroxymethyl-dihydropterin pyrophosphate + AMP + H+  (cytosol)
   Genes: k141_26_214
   Rhea 11412, 11413; KEGG R03503; MetaNetX MNXR100694

70. GTP diphosphokinase, EC 2.7.6.5
   ATP + GTP -> AMP + Guanosine 3'-diphosphate 5'-triphosphate + H+  (cytosol)
   Genes: k141_27_64 or k141_27_92
   Rhea 22088, 22089; KEGG R00429; MetaNetX MNXR100457

71. Guanosine 3'-diphosphate 5'-triphosphate 3'-diphosphatase, EC 3.1.7.2
   Guanosine 3'-diphosphate 5'-triphosphate + H2O -> GTP + Diphosphate  (cytosol)
   Genes: k141_27_64
   Rhea 33055, 33056; MetaNetX MNXR100094

72. Guanosine-5'-triphosphate,3'-diphosphate diphosphatase, EC 3.6.1.11, 3.6.1.40
   Guanosine 3'-diphosphate 5'-triphosphate + H2O -> H+ + Phosphate + Guanosine 3',5'-bis(diphosphate)  (cytosol)
   Genes: k141_29_7
   Rhea 13073, 13074; KEGG R03409; MetaNetX MNXR100099

73. Hydroxyethylthiazole kinase, EC 2.7.1.50
   4-Methyl-5-(2-hydroxyethyl)-thiazole + ATP -> 4-Methyl-5-(2-phosphoethyl)-thiazole + ADP + H+  (cytosol)
   Genes: k141_27_225
   Rhea 24212, 24213; KEGG R04448; MetaNetX MNXR100611

74. Hydroxymethylpyrimidine kinase (ATP), EC 2.7.1.49
   4-Amino-5-hydroxymethyl-2-methylpyrimidine + ATP -> 4-Amino-2-methyl-5-phosphomethylpyrimidine + ADP + H+  (cytosol)
   Genes: k141_27_227
   MetaNetX MNXR143164

75. Phosphomethylpyrimidine kinase, EC 2.7.4.7
   4-Amino-2-methyl-5-phosphomethylpyrimidine + ATP -> 2-Methyl-4-amino-5-hydroxymethylpyrimidine diphosphate + ADP  (cytosol)
   Genes: k141_26_27 or k141_27_227
   MetaNetX MNXR143305

76. Lipoyl-adenylate protein ligase
   Lipoyl-AMP -> AMP + Lipoate (protein bound)  (cytosol)
   Genes: k141_32_49
   MetaNetX MNXR101080

77. L threonine kinase, EC 2.7.1.177
   ATP + L-Threonine -> ADP + H+ + L-Threonine O-3-phosphate  (cytosol)
   Genes: k141_24_47
   Rhea 33707, 33708; KEGG R06531; MetaNetX MNXR101251

78. NAD diphosphatase, EC 3.6.1.22, 3.6.1.9
   H2O + NAD+ -> AMP + 2 H+ + NMN  (cytosol)
   Genes: k141_21_52 or k141_32_58
   Rhea 11800, 11801; KEGG R00103; MetaNetX MNXR101861

79. Nicotinamide-nucleotide adenylyltransferase, EC 2.7.7.1, 2.7.7.18
   ATP + H+ + NMN -> NAD+ + Diphosphate  (cytosol)
   Genes: k141_21_113
   Rhea 21360, 21361; KEGG R00137; MetaNetX MNXR95841

80. NAD kinase, EC 2.7.1.23
   ATP + NAD+ -> ADP + H+ + NADP+  (cytosol)
   Genes: k141_21_93
   Rhea 18629, 18630; KEGG R00104; MetaNetX MNXR101882

81. NAD nucleosidase, EC 3.2.2.5, 3.2.2.6, 3.5.1.-
   H2O + NAD+ -> ADPribose + H+ + Nicotinamide  (cytosol)
   Rhea 16301, 16302; KEGG R00102; MetaNetX MNXR101888

82. Nicotinamidase, EC 3.5.1.19
   H2O + Nicotinamide -> Nicotinate + Ammonium  (cytosol)
   Genes: k141_12_207
   Rhea 14545, 14546; KEGG R01268; MetaNetX MNXR101977

83. Nicotinic acid mononucleotide pyrophosphorylase, EC 6.3.4.21
   ATP + H2O + Nicotinate + 5-Phospho-alpha-D-ribose 1-diphosphate -> ADP + Nicotinate D-ribonucleotide + Phosphate + Diphosphate  (cytosol)
   Genes: k141_28_25
   Rhea 36163, 36164; KEGG R01724; MetaNetX MNXR101909

84. NAD synthase (nh3), EC 6.3.1.5, 6.3.5.1
   ATP + Deamino-NAD+ + Ammonium -> AMP + H+ + NAD+ + Diphosphate  (cytosol)
   Genes: k141_21_8
   Rhea 21188, 21189; KEGG R00189; MetaNetX MNXR101897

85. Naphthoate synthase, EC 4.1.3.36
   O-Succinylbenzoyl-CoA -> CoA + 1,4-Dihydroxy-2-naphthoate  (cytosol)
   Rhea 15525, 15526; KEGG R04150; MetaNetX MNXR102012

86. PDBL_3
   Dihydroxyacetone phosphate + L-Glutamine + D-Ribulose 5-phosphate -> L-Glutamate + 3 H2O + H+ + Phosphate + Pyridoxal 5'-phosphate  (cytosol)
   Genes: k141_16_13 and k141_16_14

87. PDBL_4
   Dihydroxyacetone phosphate + L-Glutamine + Alpha-D-Ribose 5-phosphate -> L-Glutamate + 3 H2O + H+ + Phosphate + Pyridoxal 5'-phosphate  (cytosol)
   Genes: k141_16_13 and k141_16_14

88. Riboflavin synthase, EC 2.5.1.9
   2 6,7-Dimethyl-8-(1-D-ribityl)lumazine -> 4-(1-D-Ribitylamino)-5-aminouracil + Riboflavin C17H20N4O6  (cytosol)
   Rhea 20772, 20773; KEGG R00066; MetaNetX MNXR103430

89. Riboflavin kinase, EC 2.7.1.26
   ATP + Riboflavin C17H20N4O6 -> ADP + FMN C17H19N4O9P + H+  (cytosol)
   Genes: k141_26_259
   Rhea 14357, 14358; KEGG R00549; MetaNetX MNXR103429

90. FMN adenylyltransferase, EC 2.7.7.2
   ATP + FMN C17H19N4O9P + H+ -> FAD + Diphosphate  (cytosol)
   Genes: k141_26_259
   Rhea 17237, 17238; KEGG R00161; MetaNetX MNXR95501

91. FMN reductase, EC 1.5.1.-, 1.5.1.36, 1.5.1.39, 1.5.1.41, 1.5.1.42
   FMN C17H19N4O9P + H+ + NADH -> Reduced FMN + NAD+  (cytosol)
   Genes: k141_32_46
   Rhea 21620, 21621; KEGG R05705; MetaNetX MNXR99607

92. Tyrosine lyase, EC 4.1.99.19
   S-Adenosyl-L-methionine + NADPH + L-Tyrosine -> P-Cresol + 5'-Deoxyadenosine + Dehydroglycine + H+ + L-Methionine + NADP+  (cytosol)
   Genes: k141_24_101
   Rhea 26361, 26362; MetaNetX MNXR104993

93. 3-methyl-2-oxobutanoate hydroxymethyltransferase, EC 2.1.2.11
   3-Methyl-2-oxobutanoate + H2O + 5,10-Methylenetetrahydrofolate -> 2-Dehydropantoate + 5,6,7,8-Tetrahydrofolate  (cytosol)
   Rhea 11824, 11825; KEGG R01226; MetaNetX MNXR101702

94. 2-dehydropantoate 2-reductase, EC 1.1.1.169
   2-Dehydropantoate + H+ + NADPH -> NADP+ + (R)-Pantoate  (cytosol)
   Genes: k141_24_93 or k141_24_94
   Rhea 16233, 16234; KEGG R02472; MetaNetX MNXR97779

95. 4-Hydroxy-L-threonine kinase, EC 2.7.1
   4-Hydroxy-L-threonine + ATP -> ADP + H+ + O-Phospho-4-hydroxy-L-threonine  (cytosol)
   Rhea 28787, 28788; MetaNetX MNXR95023

96. 4-Hydroxy-L-threonine synthase, EC 4.2.3.1
   H2O + O-Phospho-4-hydroxy-L-threonine -> 4-Hydroxy-L-threonine + Phosphate  (cytosol)
   Genes: k141_21_109
   Rhea 30659, 30660; KEGG R05086; MetaNetX MNXR95024

97. Pyridoxine 5-phosphate phosphatase, EC 3.1.3.74
   H2O + Pyridoxine 5'-phosphate -> Phosphate + Pyridoxine  (cytosol)
   Rhea 25112, 25113; KEGG R01911; MetaNetX MNXR102440

98. Pyridoxine kinase, EC 2.7.1.35
   ATP + Pyridoxine -> ADP + H+ + Pyridoxine 5'-phosphate  (cytosol)
   Genes: k141_26_27
   Rhea 25108, 25109; KEGG R01909; MetaNetX MNXR103362

Subsystem: Cofactor and Prosthetic Group Biosynthesis